Cardiolipin Biosynthesis CL(i-16:0/i-16:0/20:0/i-21:0) (PW546249)

Organism: Mus musculus
Category: Metabolic
Propagated by homology from PW466965

Summary
Cardiolipin (CL) is an important component of the inner mitochondrial membrane where it constitutes about 20% of the total lipid composition. It is essential for the optimal function of numerous enzymes that are involved in mitochondrial energy metabolism (Wikipedia). Cardiolipin biosynthesis occurs mainly in the mitochondria, but there also exists an alternative synthesis route for CDP-diacylglycerol that takes place in the endoplasmic reticulum. This second route may supplement this pathway. All membrane-localized enzymes are coloured dark green in the image. First, dihydroxyacetone phosphate (or glycerone phosphate) from glycolysis is used by the cytosolic enzyme glycerol-3-phosphate dehydrogenase [NAD(+)] to synthesize sn-glycerol 3-phosphate. Second, the mitochondrial outer membrane enzyme glycerol-3-phosphate acyltransferase esterifies an acyl-group to the sn-1 position of sn-glycerol 3-phosphate to form 1-acyl-sn-glycerol 3-phosphate (lysophosphatidic acid or LPA). Third, the enzyme 1-acyl-sn-glycerol-3-phosphate acyltransferase converts LPA into phosphatidic acid (PA or 1,2-diacyl-sn-glycerol 3-phosphate) by esterifying an acyl-group to the sn-2 position of the glycerol backbone. PA is then transferred to the inner mitochondrial membrane to continue cardiolipin synthesis. Fourth, magnesium-dependent phosphatidate cytidylyltransferase catalyzes the conversion of PA into CDP-diacylglycerol. Fifth, CDP-diacylglycerol--glycerol-3-phosphate 3-phosphatidyltransferase synthesizes phosphatidylglycerophosphate (PGP). Sixth, phosphatidylglycerophosphatase and protein-tyrosine phosphatase dephosphorylates PGP to form phosphatidylglycerol (PG). Last, cardiolipin synthase catalyzes the synthesis of cardiolipin by transferring a phosphatidyl group from a second CDP-diacylglycerol to PG. It requires a divalent metal cation cofactor.

Reactions among these elements
1. Dihydroxyacetone phosphate + NADH => Glycerol 3-phosphate + NAD; catalysed by Glycerol-3-phosphate dehydrogenase [NAD(+)], cytoplasmic (Gpd1)

Proteins
Glycerol-3-phosphate dehydrogenase [NAD(+)], cytoplasmic (Gpd1, P13707); Glycerol-3-phosphate dehydrogenase [NAD(+)], cytoplasmic (Gpd1, Q5DTS5); 1-Acyl-sn-glycerol-3-phosphate acyltransferase epsilon (Agpat5, Q9D1E8); 1-acyl-sn-glycerol-3-phosphate acyltransferase epsilon (Agpat5, Q8CGN6); Phosphatidate cytidylyltransferase 2 (Cds2, Q99L43); Phosphatidate cytidylyltransferase 2 (Cds2, Q6NSU1); CDP-diacylglycerol--glycerol-3-phosphate 3-phosphatidyltransferase, mitochondrial (Pgs1, Q8BHF7); CDP-diacylglycerol--glycerol-3-phosphate 3-phosphatidyltransferase, mitochondrial (Pgs1, Q8R4R7); Phosphatidylglycerophosphatase and protein-tyrosine phosphatase 1 (Ptpmt1, Q66GT5); Phosphatidylglycerophosphatase and protein-tyrosine phosphatase 1 (Ptpmt1, Q9D622); Glycerol-3-phosphate acyltransferase; Cardiolipin synthase

Genes in the diagram
Gpam, Crls1

Metabolites
CDP-DG(i-16:0/i-16:0); Coenzyme A; Cytidine monophosphate; Cytidine triphosphate; Dihydroxyacetone phosphate; Glycerol 3-phosphate; Hydrogen Ion; Isohexadecanoyl-CoA; NAD; NADH; PG(16:0/16:0); Phosphate; Pyrophosphate; Water